Nitrogen metabolism in Escherichia coli 042
Subsystem of Escherichia coli 042 (maitevs/proyecto_redes), a genome-scale metabolic model of Escherichia coli 042. It holds 10 reactions and 14 genes.
The model file names no subsystems; reactions are grouped by the subsystem or pathway that their identifiers have in BiGG, VMH, KEGG or MetaCyc, so a group may be only a fragment of its pathway.

1. Allophanate hydrolase, EC 3.5.1.54
   Allophanate + 3 H+ + H2O => 2 CO2 + 2 Ammonium  (cytosol)
   Genes: EC042_RS03790 and EC042_RS03785

2. Carboxylic Acid Dissociation
   CO2 + H2O <=> H+ + Bicarbonate  (cytosol)
   Genes: WP_000658644.1 or WP_000651599.1 or EC042_RS00685 or EC042_RS01985

3. Cyanate C-N-lyase
   Cyanate + H+ + Bicarbonate <=> Carbamate + CO2  (cytosol)
   Genes: EC042_RS01990 or WP_000616241.1

4. Carbamate hydro-lyase
   Carbamate + 2 H+ <=> CO2 + Ammonium  (cytosol)
   Genes: EC042_RS01990 or WP_000616241.1

5. Allantoinase, EC 3.5.2.5
   Allantoin + H2O => Allantoate + H+  (cytosol)
   Genes: EC042_RS02880

6. Nitric oxide dioxygenase, EC 1.14.12.17
   NADH + 2 Nitric oxide + 2 O2 => H+ + NAD+ + 2 Nitrate  (cytosol)
   Genes: 216592_3_2885_88_peg

7. Nitric oxide dioxygenase, EC 1.14.12.17
   NADPH + 2 Nitric oxide + 2 O2 => H+ + NADP+ + 2 Nitrate  (cytosol)
   Genes: 216592_3_2885_88_peg

8. Ureidoglycolate hydrolase, EC 3.5.1.116, 3.5.3.19
   2 H+ + H2O + (S)-Ureidoglycolate => CO2 + Glyoxylate + 2 Ammonium  (cytosol)
   Genes: WP_000776375.1 or EC042_RS02850

9. Carbamate hydro-lyase
   Cyanate + H2O => Carbamate  (cytosol)
   Genes: WP_000616241.1 or EC042_RS01990

10. NADH:hydroxylamine oxidoreductase
   H2O + NAD+ + Ammonium <=> 2 H+ + Hydroxylamine + NADH  (cytosol)
   Genes: WP_000458817.1 or EC042_RS05065